# Metabolic pathways - Pieris napi (green-veined white) (part 7 of 9)
KEGG pathway pnap01100
Organism: Pieris napi (green-veined white) (Eukaryotes > Animals > Insects > Lepidoptera)
Genes are placed on KEGG's reference pathway by orthology. The organism may not use every step.

[Further reactions]
  UMP <=> Uridine. GTP + Uridine <=> GDP + UMP (R00968, EC 2.7.1.48). Catalysed by uridine kinase: l(2)k01209, Uck.
  UMP <=> Uridine. ITP + Uridine <=> IDP + UMP (R00970). Catalysed by uridine kinase: l(2)k01209, Uck.
  UMP <=> Uridine. dGTP + Uridine <=> dGDP + UMP (R01880). Catalysed by uridine kinase: l(2)k01209, Uck.
  UMP <=> Uridine. dTTP + Uridine <=> dTDP + UMP (R02097). Catalysed by uridine kinase: l(2)k01209, Uck.
  UMP <=> Uridine. dCTP + Uridine <=> dCDP + UMP (R02327). Catalysed by uridine kinase: l(2)k01209, Uck.
  UMP <=> Uridine. dUTP + Uridine <=> dUDP + UMP (R02332). Catalysed by uridine kinase: l(2)k01209, Uck.
  Riboflavin <=> FMN. FMN + H2O <=> Riboflavin + Orthophosphate (R00548, EC 3.1.3.2). Catalysed by low molecular weight phosphotyrosine protein phosphatase: 125051190; lysosomal acid phosphatase: 125061823.
  Thiamin diphosphate <=> Thiamin monophosphate. Thiamin diphosphate + H2O <=> Thiamin monophosphate + Orthophosphate (R00615, EC 3.6.1.15). Catalysed by nucleoside-triphosphatase: 125057845.
  Thiamin diphosphate <=> Thiamin triphosphate. Thiamin diphosphate + ADP <=> Thiamin triphosphate + AMP (R11319, EC 2.7.4.3). Catalysed by adenylate kinase: Ak1, Ak2.
  1-Phosphatidyl-D-myo-inositol <=> Inositol 1-phosphate. 1-Phosphatidyl-D-myo-inositol + H2O <=> Inositol 1-phosphate + 1,2-Diacyl-sn-glycerol (R03332, EC 3.1.4.11). Catalysed by phosphatidylinositol phospholipase C, gamma-1: sl; phosphatidylinositol phospholipase C, beta: norpA, Plc21C; phosphatidylinositol phospholipase C, epsilon: 125058560.
  Inositol 1-phosphate <=> myo-Inositol. Inositol 1-phosphate + H2O <=> myo-Inositol + Orthophosphate (R01185, EC 3.1.3.25). Catalysed by myo-inositol-1(or 4)-monophosphatase: 125057686.
  myo-Inositol + CDP-diacylglycerol <=> 1-Phosphatidyl-D-myo-inositol. CDP-diacylglycerol + myo-Inositol <=> CMP + 1-Phosphatidyl-D-myo-inositol (R01802, EC 2.7.8.11). Catalysed by CDP-diacylglycerol--inositol 3-phosphatidyltransferase: Pis (125053611).
  1-Phosphatidyl-D-myo-inositol <=> 1-Phosphatidyl-1D-myo-inositol 3-phosphate. ATP + 1-Phosphatidyl-D-myo-inositol <=> ADP + 1-Phosphatidyl-1D-myo-inositol 3-phosphate (R03362, EC 2.7.1.137, 2.7.1.154). Catalysed by phosphatidylinositol 3-kinase: Pi3K59F (125050637); phosphatidylinositol-4-phosphate 3-kinase: Pi3K68D (125059118).
  1-Phosphatidyl-D-myo-inositol <=> 1-Phosphatidyl-1D-myo-inositol 4-phosphate. 1-Phosphatidyl-1D-myo-inositol 4-phosphate + H2O <=> 1-Phosphatidyl-D-myo-inositol + Orthophosphate (R11680, EC 3.1.3.-). Catalysed by phosphatidylinositol 4-phosphatase: Sac1 (125050146); phosphatidylinositol 4-phosphatase: sp3 (125063330).
  1-Phosphatidyl-1D-myo-inositol 4-phosphate <=> 1-Phosphatidyl-D-myo-inositol 4,5-bisphosphate. 1-Phosphatidyl-D-myo-inositol 4,5-bisphosphate + H2O <=> 1-Phosphatidyl-1D-myo-inositol 4-phosphate + Orthophosphate (R04404, EC 3.1.3.36). Catalysed by inositol polyphosphate 5-phosphatase INPP5B/F: Ocrl (125051043); inositol polyphosphate 5-phosphatase INPP5E: INPP5E (125055581); synaptojanin: Synj (125052405).
  1-Phosphatidyl-1D-myo-inositol 4-phosphate <=> 1-Phosphatidyl-1D-myo-inositol 3,4-bisphosphate. ATP + 1-Phosphatidyl-1D-myo-inositol 4-phosphate <=> ADP + 1-Phosphatidyl-1D-myo-inositol 3,4-bisphosphate (R05795, EC 2.7.1.154). Catalysed by phosphatidylinositol-4-phosphate 3-kinase: Pi3K68D.
  (GlcN)1 (Ino(acyl)-P)1 (Man)3 (EtN)1 (P)1 <=> (GlcN)1 (Ino(acyl)-P)1 (Man)4 (EtN)1 (P)1. Dolichyl phosphate D-mannose + G00149 <=> Dolichyl phosphate + G00140 (R07129, EC 2.4.1.-). Catalysed by GPI mannosyltransferase 4: PIG-Z (125059946).
  (GlcN)1 (Ino(acyl)-P)1 (Man)4 (EtN)1 (P)1 <=> (GlcN)1 (Ino(acyl)-P)1 (Man)4 (EtN)2 (P)2. Phosphatidylethanolamine + G00140 <=> 1,2-Diacyl-sn-glycerol + G00141 (R05923, EC 2.7.-.-). Catalysed by GPI ethanolamine phosphate transferase 2/3 subunit F: PIG-F; GPI ethanolamine phosphate transferase 3 subunit O: PIG-O.
  (GlcN)1 (Ino(acyl)-P)1 (Man)4 (EtN)2 (P)2 <=> (GlcN)1 (Ino(acyl)-P)1 (Man)4 (EtN)3 (P)3. Phosphatidylethanolamine + G00141 <=> 1,2-Diacyl-sn-glycerol + G00151 (R05924, EC 2.7.-.-). Catalysed by GPI ethanolamine phosphate transferase 2/3 subunit F: PIG-F; ethanolamine phosphate transferase 2 subunit G: PIG-G.
  2-Polyprenyl-6-methoxyphenol <=> 2-Polyprenyl-6-methoxy-1,4-benzoquinone. 2-Polyprenyl-6-methoxyphenol + Oxygen <=> 2-Polyprenyl-6-methoxy-1,4-benzoquinone + H2O (R08773, EC 1.14.13.-). Catalysed by 4-hydroxy-3-polyprenylbenzoate 5-hydroxylase / 2-methoxy-6-polyprenylphenol 4-hydroxylase: Coq6.
  2-Polyprenyl-6-methoxy-1,4-benzoquinone <=> 2-Polyprenyl-3-methyl-6-methoxy-1,4-benzoquinone. 2-Polyprenyl-6-methoxy-1,4-benzoquinone + S-Adenosyl-L-methionine <=> 2-Polyprenyl-3-methyl-6-methoxy-1,4-benzoquinone + S-Adenosyl-L-homocysteine (R08774). Catalysed by 2-methoxy-6-polyprenyl-1,4-benzoquinol methylase: Coq5.
  2-Polyprenyl-3-methyl-6-methoxy-1,4-benzoquinone <=> 2-Polyprenyl-3-methyl-5-hydroxy-6-methoxy-1,4-benzoquinone. 2-Polyprenyl-3-methyl-6-methoxy-1,4-benzoquinone + Reduced acceptor + Oxygen <=> 2-Polyprenyl-3-methyl-5-hydroxy-6-methoxy-1,4-benzoquinone + Acceptor + H2O (R08775, EC 1.14.13.-). Catalysed by 3-demethoxyubiquinol 3-hydroxylase: Coq7.
  L-Homocysteine <=> L-Methionine. S-Methyl-L-methionine + L-Homocysteine <=> 2 L-Methionine (R11063, EC 2.1.1.10). Catalysed by homocysteine S-methyltransferase: 125056960, 125063457.
  Sucrose <=> D-Glucose + D-Fructose. Sucrose + H2O <=> D-Fructose + D-Glucose (R00801, EC 3.2.1.20). Catalysed by alpha-glucosidase: 125050883, 125056250, 125056253, 125060167, 125060519.
  alpha,alpha-Trehalose <=> D-Glucose. alpha,alpha-Trehalose + H2O <=> 2 D-Glucose (R00010, EC 3.2.1.28). Catalysed by alpha,alpha-trehalase: 125057749, 125057751, Treh-2 (125059354).
  UDP-glucose <=> alpha,alpha'-Trehalose 6-phosphate. UDP-glucose + alpha-D-Glucose 6-phosphate <=> UDP + alpha,alpha'-Trehalose 6-phosphate (R02737, EC 2.4.1.15). Catalysed by trehalose 6-phosphate synthase/phosphatase: Tps1 (125052683).
  alpha,alpha'-Trehalose 6-phosphate <=> alpha,alpha-Trehalose. alpha,alpha'-Trehalose 6-phosphate + H2O <=> alpha,alpha-Trehalose + Orthophosphate (R02778, EC 3.1.3.12). Catalysed by trehalose 6-phosphate synthase/phosphatase: Tps1.
  UDP-glucuronate <=> D-Glucuronate. UDP-glucuronate + H2O <=> UDP + D-Glucuronate (R08615, EC 2.4.1.17). Catalysed by glucuronosyltransferase: 125049093, 125049132, 125049204, 125049209, UGT47A1, 125054123, UGT44A1, 125058169.
  D-Glucuronolactone <=> D-Glucarate. D-Glucuronolactone + NAD+ + 2 H2O <=> D-Glucarate + NADH + H+ (R02957, EC 1.2.1.3). Catalysed by aldehyde dehydrogenase (NAD+): 125050089, 125050090, 125055455, 125055482, 125055484; aldehyde dehydrogenase family 7 member A1: Aldh7A1.
  L-Arabitol <=> L-Arabinose. L-Arabitol + NAD+ <=> L-Arabinose + NADH + H+ (R01758, EC 1.1.1.21). Catalysed by aldehyde reductase: 125058425, 125058551.
  L-Arabitol <=> L-Arabinose. L-Arabitol + NADP+ <=> L-Arabinose + NADPH + H+ (R01759, EC 1.1.1.21). Catalysed by aldehyde reductase: 125058425, 125058551.
  (GlcNAc)3 (Man)3 (Asn)1 <=> (GlcNAc)3 (LFuc)1 (Man)3 (Asn)1. GDP-L-fucose + G00014 <=> GDP + G10770 (R09319, EC 2.4.1.68). Catalysed by glycoprotein 6-alpha-L-fucosyltransferase: FucT6.
  (Gal)1 (GlcNAc)3 (LFuc)1 (Man)3 (Asn)1 <=> (Gal)1 (GlcNAc)2 (LFuc)1 (Man)3 (Asn)1. G13057 + H2O <=> N-Acetyl-D-glucosamine + G13058 (R09323, EC 3.2.1.52). Catalysed by hexosaminidase: 125049644.
  (Gal)1 (GlcNAc)2 (LFuc)1 (Man)3 (Asn)1 <=> (Gal)1 (GlcNAc)2 (LFuc)2 (Man)3 (Asn)1. GDP-L-fucose + G13058 <=> GDP + G13059 (R09324, EC 2.4.1.-). Catalysed by alpha-1,3-fucosyltransferase: 125056875.
  (GlcNAc)3 (LFuc)1 (Man)3 (Asn)1 <=> (GlcNAc)3 (LFuc)2 (Man)3. GDP-L-fucose + G10770 <=> GDP + G05477 (R11318, EC 2.4.1.214). Catalysed by glycoprotein 3-alpha-L-fucosyltransferase: FucTA (125051839).
  (GlcNAc)3 (LFuc)2 (Man)3 <=> (GlcNAc)2 (LFuc)2 (Man)3 (Asn)1. G05477 + H2O <=> G10920 + N-Acetyl-D-glucosamine (R11317, EC 3.2.1.52). Catalysed by beta-hexosaminidase Fdl: FDL (125048684), 125052609, 125055010.
  (GlcNAc)4 (Man)3 (Xyl)1 (Asn)1 <=> (GlcNAc)4 (LFuc)1 (Man)3 (Xyl)1 (Asn)1. GDP-L-fucose + G00179 <=> GDP + G13056 (R09318, EC 2.4.1.214). Catalysed by glycoprotein 3-alpha-L-fucosyltransferase: FucTA.
  Indole-3-acetaldehyde <=> Indole-3-acetate. Indole-3-acetaldehyde + NAD+ + H2O <=> Indole-3-acetate + NADH + H+ (R02678, EC 1.2.1.3). Catalysed by aldehyde dehydrogenase (NAD+): 125050089, 125050090, 125055455, 125055482, 125055484; aldehyde dehydrogenase family 7 member A1: Aldh7A1.
  3,4-Dihydroxy-L-phenylalanine <=> 3,4-Dihydroxyphenylacetaldehyde. 3,4-Dihydroxy-L-phenylalanine + Oxygen + H2O <=> 3,4-Dihydroxyphenylacetaldehyde + CO2 + Ammonia + Hydrogen peroxide (R11916, EC 4.1.1.107). Catalysed by 3,4-dihydroxyphenylacetaldehyde synthase: 125055208, 125056578.
  3,4-Dihydroxyphenylacetaldehyde <=> 3,4-Dihydroxyphenylacetate. 3,4-Dihydroxyphenylacetaldehyde + NAD+ + H2O <=> 3,4-Dihydroxyphenylacetate + NADH + H+ (R03300, EC 1.2.1.5). Catalysed by aldehyde dehydrogenase (NAD(P)+): Aldh-III.
  3,4-Dihydroxyphenylacetaldehyde <=> 3,4-Dihydroxyphenylacetate. 3,4-Dihydroxyphenylacetaldehyde + NADP+ + H2O <=> 3,4-Dihydroxyphenylacetate + NADPH + H+ (R03302, EC 1.2.1.5). Catalysed by aldehyde dehydrogenase (NAD(P)+): Aldh-III.
  L-Formylkynurenine <=> Formylanthranilate. L-Formylkynurenine + H2O <=> Formylanthranilate + L-Alanine (R03936, EC 3.7.1.3). Catalysed by kynureninase: Kynu.
  Formylanthranilate <=> Anthranilate. Formylanthranilate + H2O <=> Formate + Anthranilate (R00988, EC 3.5.1.9). Catalysed by arylformamidase: 125055929.
  Anthranilate <=> L-Kynurenine. L-Kynurenine + H2O <=> Anthranilate + L-Alanine (R00987, EC 3.7.1.3). Catalysed by kynureninase: Kynu.
  L-Kynurenine <=> 4-(2-Aminophenyl)-2,4-dioxobutanoate. L-Kynurenine + 2-Oxoglutarate <=> 4-(2-Aminophenyl)-2,4-dioxobutanoate + L-Glutamate (R01956, EC 2.6.1.7). Catalysed by kynurenine---oxoglutarate transaminase / cysteine-S-conjugate beta-lyase / glutamine---phenylpyruvate transaminase: Kyat.
  3-Hydroxyanthranilate <=> Cinnavalininate. 2 3-Hydroxyanthranilate + 4 Oxygen <=> Cinnavalininate + 2 Superoxide + 2 Hydrogen peroxide + 2 H+ (R02670, EC 1.11.1.6). Catalysed by catalase: 125060335, 125060354, 125060500, Cat.
  Nicotinate D-ribonucleotide <=> Nicotinate. Nicotinate D-ribonucleotide + Diphosphate + ADP + Orthophosphate <=> Nicotinate + 5-Phospho-alpha-D-ribose 1-diphosphate + ATP + H2O + H+ (R01724, EC 6.3.4.21). Catalysed by nicotinate phosphoribosyltransferase: Naprt (125051215).
  Nicotinate D-ribonucleotide <=> Nicotinate D-ribonucleoside. Nicotinate D-ribonucleotide + H2O <=> Nicotinate D-ribonucleoside + Orthophosphate (R03346, EC 3.1.3.5). Catalysed by 5'-nucleotidase: 125050132, Nt5b.
  Nicotinate D-ribonucleoside <=> Nicotinate. Nicotinate D-ribonucleoside + Orthophosphate <=> Nicotinate + alpha-D-Ribose 1-phosphate + H+ (R02295, EC 2.4.2.1). Catalysed by purine-nucleoside phosphorylase: 125048645.
  NAD+ <=> Nicotinamide. NAD+ + H2O <=> Nicotinamide + ADP-ribose (R00102, EC 3.2.2.6). Catalysed by NAD(+) hydrolase SARM1: 125054299, Sarm (125054349).
  NAD+ <=> NADP+. ATP + NAD+ <=> ADP + NADP+ (R00104, EC 2.7.1.23). Catalysed by NAD+ kinase: Nadk2 (125055191), 125060701.
  NAD+ <=> Nicotinamide. NAD+ + Histone N6-acetyl-L-lysine + H2O <=> Nicotinamide + Histone-L-lysine + O-Acetyl-ADP-ribose + H+ (R10633, EC 2.3.1.286). Catalysed by NAD-dependent protein deacetylase sirtuin 2: Sirt2 (125049031); NAD-dependent protein deacetylase/lipoamidase sirtuin 4: Sirt4 (125053960); NAD-dependent protein deacetylase sirtuin 5: 125053329; NAD-dependent protein deacetylase sirtuin 6: Sirt6 (125050623); NAD-dependent protein deacetylase sirtuin 7: Sirt7 (125057816).
  NAD+ <=> Nicotinamide. NAD+ + Protein N6-acetyl-L-lysine + H2O <=> Nicotinamide + Protein lysine + O-Acetyl-ADP-ribose + H+ (R10634, EC 2.3.1.286). Catalysed by NAD-dependent protein deacetylase sirtuin 2: Sirt2; NAD-dependent protein deacetylase/lipoamidase sirtuin 4: Sirt4; NAD-dependent protein deacetylase sirtuin 5: 125053329; NAD-dependent protein deacetylase sirtuin 6: Sirt6; NAD-dependent protein deacetylase sirtuin 7: Sirt7.
  NAD+ <=> NADP+. NADPH + NAD+ + H+ <=> NADP+ + NADH + H+ (R13176, EC 7.1.1.1). Catalysed by proton-translocating NAD(P)+ transhydrogenase: 125061815.
  dGDP <=> dGTP. dGTP + Pyruvate <=> dGDP + Phosphoenolpyruvate (R01858, EC 2.7.1.40). Catalysed by pyruvate kinase: 125048494, 125053201.
  dGDP <=> dGMP. ATP + dGMP <=> ADP + dGDP (R02090, EC 2.7.4.8). Catalysed by guanylate kinase: 125063240.
  dCDP <=> dCMP. ATP + dCMP <=> ADP + dCDP (R01665, EC 2.7.4.14). Catalysed by UMP-CMP kinase: Dak1.
  Links Enzyme N6-(lipoyl)lysine + 4-Methyl-2-oxopentanoate and [Dihydrolipoyllysine-residue (2-methylpropanoyl)transferase] S-(3-methylbutanoyl)dihydrolipoyllysine. 4-Methyl-2-oxopentanoate + Enzyme N6-(lipoyl)lysine <=> [Dihydrolipoyllysine-residue (2-methylpropanoyl)transferase] S-(3-methylbutanoyl)dihydrolipoyllysine + CO2 (R01702, EC 1.2.4.4). Catalysed by 2-oxoisovalerate dehydrogenase E1 component subunit alpha: BckdhA; 2-oxoisovalerate dehydrogenase E1 component subunit beta: BckdhB.
  L-Arginine <=> N(omega)-Hydroxyarginine. L-Arginine + Oxygen + NADPH + H+ <=> N(omega)-Hydroxyarginine + NADP+ + H2O (R00558, EC 1.14.13.39). Catalysed by nitric-oxide synthase, brain: NOS1 (125049457), Nos (125049759).
  N(omega)-Hydroxyarginine <=> Nitric oxide. NADPH + 2 N(omega)-Hydroxyarginine + 2 Oxygen + H+ <=> NADP+ + 2 Nitric oxide + 2 L-Citrulline + 2 H2O (R00111, EC 1.14.13.39). Catalysed by nitric-oxide synthase, brain: NOS1, Nos.
  4-Aminobutanoate <=> Homocarnosine. Homocarnosine + H2O <=> 4-Aminobutanoate + L-Histidine (R01992, EC 3.4.13.18). Catalysed by cytosolic nonspecific dipeptidase: Cndp2.
  D-Arginine <=> 5-Guanidino-2-oxopentanoate. D-Arginine + H2O + Oxygen <=> 5-Guanidino-2-oxopentanoate + Ammonia + Hydrogen peroxide (R02923, EC 1.4.3.3). Catalysed by D-amino-acid oxidase: Daao2.
  L-Citrulline <=> L-Arginine. 2 L-Arginine + 4 Oxygen + 3 NADPH + 3 H+ <=> 2 Nitric oxide + 2 L-Citrulline + 3 NADP+ + 4 H2O (R00557, EC 1.14.13.39). Catalysed by nitric-oxide synthase, brain: NOS1, Nos.
  Pyridoxal phosphate <=> Pyridoxamine phosphate. Pyridoxamine phosphate + H2O + Oxygen <=> Pyridoxal phosphate + Ammonia + Hydrogen peroxide (R00277, EC 1.4.3.5). Catalysed by pyridoxamine 5'-phosphate oxidase: Pnpo.
  Pyridoxamine phosphate <=> Pyridoxamine. ATP + Pyridoxamine <=> ADP + Pyridoxamine phosphate (R02493, EC 2.7.1.35). Catalysed by pyridoxine kinase: Pdxk.
  D-Glucono-1,5-lactone <=> D-Glucose. D-Glucose + Quinone <=> D-Glucono-1,5-lactone + Hydroquinone (R00305, EC 1.1.5.9). Catalysed by glucose 1-dehydrogenase (FAD, quinone): 125053509, Gld (125053750), 125053935, 125054064.
  O-Phospho-L-serine <=> L-Cysteine. O-Phospho-L-serine + Hydrogen sulfide <=> L-Cysteine + Orthophosphate (R07274, EC 2.5.1.47). Catalysed by cysteine synthase: 125048764, 125048914, 125053639.
  Androsterone <=> Androsterone glucuronide. Androsterone + UDP-glucuronate <=> Androsterone glucuronide + UDP (R02478, EC 2.4.1.17). Catalysed by glucuronosyltransferase: 125049093, 125049132, 125049204, 125049209, UGT47A1, 125054123, UGT44A1, 125058169.
  Estrone <=> Estradiol-17beta. Estradiol-17beta + NAD+ <=> Estrone + NADH + H+ (R02352, EC 1.1.1.62). Catalysed by 17beta-estradiol 17-dehydrogenase / very-long-chain 3-oxoacyl-CoA reductase: spidey (125058465); 17beta-estradiol 17-dehydrogenase / 3alpha(17beta)-hydroxysteroid dehydrogenase (NAD+) / 3-oxoacyl-[acyl-carrier protein] reductase alpha subunit: 125063316.
  Estriol <=> 16alpha-Hydroxyestrone. Estriol + NAD+ <=> 16alpha-Hydroxyestrone + NADH + H+ (R04681, EC 1.1.1.62). Catalysed by 17beta-estradiol 17-dehydrogenase / very-long-chain 3-oxoacyl-CoA reductase: spidey; 17beta-estradiol 17-dehydrogenase / 3alpha(17beta)-hydroxysteroid dehydrogenase (NAD+) / 3-oxoacyl-[acyl-carrier protein] reductase alpha subunit: 125063316.
  Estriol <=> 16alpha-Hydroxyestrone. Estriol + NADP+ <=> 16alpha-Hydroxyestrone + NADPH + H+ (R04682, EC 1.1.1.62). Catalysed by 17beta-estradiol 17-dehydrogenase / very-long-chain 3-oxoacyl-CoA reductase: spidey; 17beta-estradiol 17-dehydrogenase / 3alpha(17beta)-hydroxysteroid dehydrogenase (NAD+) / 3-oxoacyl-[acyl-carrier protein] reductase alpha subunit: 125063316.
  Estrone <=> Estradiol-17beta. Estradiol-17beta + NADP+ <=> Estrone + NADPH + H+ (R02353, EC 1.1.1.62). Catalysed by 17beta-estradiol 17-dehydrogenase / very-long-chain 3-oxoacyl-CoA reductase: spidey; 17beta-estradiol 17-dehydrogenase / 3alpha(17beta)-hydroxysteroid dehydrogenase (NAD+) / 3-oxoacyl-[acyl-carrier protein] reductase alpha subunit: 125063316.
  Thymidine <=> dTMP. ATP + Thymidine <=> ADP + dTMP (R01567, EC 2.7.1.145). Catalysed by deoxynucleoside kinase: 125049648, 125059630.
  Thymidine <=> dTMP. dTMP + H2O <=> Thymidine + Orthophosphate (R01569, EC 3.1.3.5, 3.1.3.89). Catalysed by 5'-nucleotidase: 125050132, Nt5b; 5'-deoxynucleotidase: 125055089.
  Biotin <=> Biotinyl-5'-AMP. ATP + Biotin <=> Diphosphate + Biotinyl-5'-AMP (R01074, EC 6.3.4.10, 6.3.4.11, 6.3.4.15, 6.3.4.9). Catalysed by biotin---protein ligase: Hcs (125054105).
  Biotinyl-5'-AMP <=> Holo-[carboxylase]. Biotinyl-5'-AMP + Apo-[carboxylase] <=> AMP + Holo-[carboxylase] (R05145, EC 6.3.4.10, 6.3.4.11, 6.3.4.15, 6.3.4.9). Catalysed by biotin---protein ligase: Hcs.
  HCO3- <=> CO2. HCO3- + H+ <=> CO2 + H2O (R10092, EC 4.2.1.1). Catalysed by carbonic anhydrase: 125049728, CAH9 (125052870), 125053125; carbonic anhydrase: CAHbeta (125061757).
  Starch <=> Dextrin. Starch <=> Dextrin + Maltose (R02112, EC 3.2.1.1). Catalysed by alpha-amylase: 125053865, 125059232.
  Maltodextrin <=> Maltose. Maltodextrin + H2O <=> Maltose (R11262, EC 3.2.1.1). Catalysed by alpha-amylase: 125053865, 125059232.
  Maltose <=> D-Glucose. Maltose + H2O <=> 2 D-Glucose (R00028, EC 3.2.1.20). Catalysed by alpha-glucosidase: 125050883, 125056250, 125056253, 125060167, 125060519.
  S-Adenosyl-L-homocysteine <=> S-Adenosyl-L-methionine. S-Adenosyl-L-methionine + Glycine <=> S-Adenosyl-L-homocysteine + Sarcosine (R00367, EC 2.1.1.20). Catalysed by glycine N-methyltransferase: 125059240.
  6-Pyruvoyltetrahydropterin <=> 6-Lactoyl-5,6,7,8-tetrahydropterin. 6-Lactoyl-5,6,7,8-tetrahydropterin + NADP+ <=> 6-Pyruvoyltetrahydropterin + NADPH + H+ (R04285, EC 1.1.1.184, 1.1.1.21). Catalysed by aldehyde reductase: 125058425, 125058551; carbonyl reductase 1: 125049841, 125051211, 125056918, 125057280.
  6-Lactoyl-5,6,7,8-tetrahydropterin <=> Tetrahydrobiopterin. Tetrahydrobiopterin + NADP+ <=> 6-Lactoyl-5,6,7,8-tetrahydropterin + NADPH + H+ (R01813, EC 1.1.1.153). Catalysed by sepiapterin reductase: Sptr.
  Tetrahydrobiopterin <=> Dihydrobiopterin. Dihydrobiopterin + NADH + H+ <=> Tetrahydrobiopterin + NAD+ (R01793, EC 1.5.1.34). Catalysed by dihydropteridine reductase: Dhpr (125051354).
  7,8-Dihydrobiopterin <=> Sepiapterin. 7,8-Dihydrobiopterin + NADP+ <=> Sepiapterin + NADPH + H+ (R02975, EC 1.1.1.153, 1.1.1.184). Catalysed by sepiapterin reductase: Sptr; carbonyl reductase 1: 125049841, 125051211, 125056918, 125057280.
  Tetrahydrobiopterin <=> Dihydrobiopterin. Dihydrobiopterin + NADPH + H+ <=> Tetrahydrobiopterin + NADP+ (R01794, EC 1.5.1.34). Catalysed by dihydropteridine reductase: Dhpr.
  Tetrahydrobiopterin <=> 4a-Hydroxytetrahydrobiopterin. L-Phenylalanine + Tetrahydrobiopterin + Oxygen <=> L-Tyrosine + 4a-Hydroxytetrahydrobiopterin (R07211, EC 1.14.16.1). Catalysed by phenylalanine-4-hydroxylase: 125062623.
  Tetrahydrobiopterin <=> 4a-Hydroxytetrahydrobiopterin. L-Tyrosine + Tetrahydrobiopterin + Oxygen <=> 3,4-Dihydroxy-L-phenylalanine + 4a-Hydroxytetrahydrobiopterin (R07212, EC 1.14.16.2). Catalysed by tyrosine 3-monooxygenase: ple.
  Tetrahydrobiopterin <=> 4a-Hydroxytetrahydrobiopterin. L-Tryptophan + Tetrahydrobiopterin + Oxygen <=> 5-Hydroxy-L-tryptophan + 4a-Hydroxytetrahydrobiopterin (R07213, EC 1.14.16.4). Catalysed by tryptophan 5-monooxygenase: Trhn.
  Tetrahydrobiopterin <=> 6-(1'-Hydroxy-2'-oxopropyl)-tetrahydropterin. Tetrahydrobiopterin + NADP+ <=> 6-(1'-Hydroxy-2'-oxopropyl)-tetrahydropterin + NADPH + H+ (R11764, EC 1.1.1.21). Catalysed by aldehyde reductase: 125058425, 125058551.
  6-(1'-Hydroxy-2'-oxopropyl)-tetrahydropterin <=> 6-Pyruvoyltetrahydropterin. 6-(1'-Hydroxy-2'-oxopropyl)-tetrahydropterin + NADP+ <=> 6-Pyruvoyltetrahydropterin + NADPH + H+ (R11763, EC 1.1.1.153). Catalysed by sepiapterin reductase: Sptr.
  Tetrahydrobiopterin <=> 7,8-Dihydrobiopterin. Tetrahydrobiopterin + NADP+ <=> 7,8-Dihydrobiopterin + NADPH + H+ (R11765, EC 1.5.1.3). Catalysed by dihydrofolate reductase: Dhfr.
  N-Acetylneuraminate <=> N-Acetyl-D-mannosamine. N-Acetylneuraminate <=> N-Acetyl-D-mannosamine + Pyruvate (R01811, EC 4.1.3.3). Catalysed by N-acetylneuraminate lyase: 125054173, 125054501.
  Very-long-chain acyl-CoA <=> Very-long-chain trans-2,3-dehydroacyl-CoA. Very-long-chain acyl-CoA + NADP+ <=> Very-long-chain trans-2,3-dehydroacyl-CoA + NADPH + H+ (R10828, EC 1.3.1.93). Catalysed by very-long-chain enoyl-CoA reductase: Sc2 (125050998).
  Sphinganine <=> Sphinganine 1-phosphate. ATP + Sphinganine <=> ADP + Sphinganine 1-phosphate (R02976, EC 2.7.1.91). Catalysed by sphingosine kinase: 125057569.
  Ethanolamine phosphate <=> Acetaldehyde. Ethanolamine phosphate + H2O <=> Acetaldehyde + Ammonia + Orthophosphate (R00748, EC 4.2.3.2). Catalysed by ethanolamine-phosphate phospho-lyase: 125053223.
  Sphinganine <=> Dihydroceramide. Dihydroceramide + H2O <=> Fatty acid + Sphinganine (R06518, EC 3.5.1.23). Catalysed by neutral ceramidase: CDase, 125051268.
  Sphinganine <=> Sphinganine 1-phosphate. Sphinganine 1-phosphate + H2O <=> Sphinganine + Orthophosphate (R06520, EC 3.1.3.4). Catalysed by phospholipid phosphatase: 125050372, 125050381, 125054725, 125057350; sphingosine-1-phosphate phosphatase 1: 125052704.
  Phytosphingosine <=> Phytoceramide. Phytoceramide + H2O <=> Fatty acid + Phytosphingosine (R06528, EC 3.5.1.23). Catalysed by neutral ceramidase: CDase, 125051268.
  N-Acylsphingosine <=> Sphingosine. Acyl-CoA + Sphingosine <=> CoA + N-Acylsphingosine (R01496, EC 2.3.1.291). Catalysed by sphingoid base N-palmitoyltransferase: 125056137, 125060189.
  Sphingosine <=> Sphingosine 1-phosphate. Sphingosine 1-phosphate + H2O <=> Sphingosine + Orthophosphate (R06521, EC 3.1.3.4). Catalysed by phospholipid phosphatase: 125050372, 125050381, 125054725, 125057350; sphingosine-1-phosphate phosphatase 1: 125052704.
  N-Acylsphingosine <=> Glucosylceramide. Glucosylceramide + H2O <=> D-Glucose + N-Acylsphingosine (R01498, EC 3.2.1.45). Catalysed by glucosylceramidase: 125053871, 125053872, 125053873, 125057803; non-lysosomal glucosylceramidase: 125055213.
  N-Acylsphingosine <=> Sphingomyelin. Sphingomyelin + H2O <=> N-Acylsphingosine + Choline phosphate (R02541, EC 3.1.4.12). Catalysed by sphingomyelin phosphodiesterase: 125049179; sphingomyelin phosphodiesterase 4: 125053186.
  N-Acylsphingosine <=> Ceramide 1-phosphate. Ceramide 1-phosphate + H2O <=> N-Acylsphingosine + Orthophosphate (R06522, EC 3.1.3.4). Catalysed by phospholipid phosphatase: 125050372, 125050381, 125054725, 125057350; sphingosine-1-phosphate phosphatase 1: 125052704.
  N-Acylsphingosine <=> Sphingomyelin. N-Acylsphingosine + Phosphatidylcholine <=> Sphingomyelin + 1,2-Diacyl-sn-glycerol (R08969, EC 2.7.8.27). Catalysed by sphingomyelin synthase / ceramide phosphoethanolamine synthase / phosphatidylethanolamine phospholipase C: 125058062.
  S-(Hydroxymethyl)glutathione <=> S-Formylglutathione. S-(Hydroxymethyl)glutathione + NAD+ <=> S-Formylglutathione + NADH + H+ (R06983, EC 1.1.1.284). Catalysed by S-(hydroxymethyl)glutathione dehydrogenase / alcohol dehydrogenase: Fdh.
  S-Formylglutathione <=> Formate. S-Formylglutathione + H2O <=> Formate + Glutathione (R00527, EC 3.1.2.12). Catalysed by S-formylglutathione hydrolase: 125056185.
  (GlcNAc)2 (Man)5 (Asn)1 <=> (GlcNAc)3 (Man)5 (Asn)1. UDP-N-acetyl-D-glucosamine + G00012 <=> UDP + G00013 (R05983, EC 2.4.1.101). Catalysed by alpha-1,3-mannosyl-glycoprotein beta-1,2-N-acetylglucosaminyltransferase: gly (125055379).
  Molybdoenzyme molybdenum cofactor <=> Thio-molybdenum cofactor. Molybdoenzyme molybdenum cofactor + L-Cysteine + Reduced acceptor + H+ <=> Thio-molybdenum cofactor + L-Alanine + H2O + Acceptor (R11583, EC 2.8.1.9). Catalysed by molybdenum cofactor sulfurtransferase: mal (125063647).
  3-Methoxy-4-hydroxyphenylacetaldehyde <=> Homovanillate. 3-Methoxy-4-hydroxyphenylacetaldehyde + NAD+ + H2O <=> Homovanillate + NADH + H+ (R04888, EC 1.2.1.5). Catalysed by aldehyde dehydrogenase (NAD(P)+): Aldh-III.
  3-Methoxy-4-hydroxyphenylacetaldehyde <=> Homovanillate. 3-Methoxy-4-hydroxyphenylacetaldehyde + NADP+ + H2O <=> Homovanillate + NADPH + H+ (R04889, EC 1.2.1.5). Catalysed by aldehyde dehydrogenase (NAD(P)+): Aldh-III.
  5-Oxoproline <=> L-Glutamate. ATP + 5-Oxoproline + 2 H2O <=> ADP + Orthophosphate + L-Glutamate (R00251, EC 3.5.2.9). Catalysed by 5-oxoprolinase (ATP-hydrolysing): 125059713.
  Propanoate <=> Propanoyl-CoA. ATP + Propanoate + CoA <=> AMP + Diphosphate + Propanoyl-CoA (R00925, EC 6.2.1.1, 6.2.1.17). Catalysed by acetyl-CoA synthetase: AcCoAS; propionyl-CoA synthetase: 125051673.
  D-Tagatose 6-phosphate <=> D-Tagatose 1,6-bisphosphate. D-Tagatose 6-phosphate + ATP <=> D-Tagatose 1,6-bisphosphate + ADP (R03236, EC 2.7.1.11). Catalysed by 6-phosphofructokinase 1: Pfk.
  D-Tagatose 6-phosphate <=> D-Tagatose 1,6-bisphosphate. CTP + D-Tagatose 6-phosphate <=> CDP + D-Tagatose 1,6-bisphosphate (R03237, EC 2.7.1.11). Catalysed by 6-phosphofructokinase 1: Pfk.
  D-Tagatose 6-phosphate <=> D-Tagatose 1,6-bisphosphate. UTP + D-Tagatose 6-phosphate <=> UDP + D-Tagatose 1,6-bisphosphate (R03238, EC 2.7.1.11). Catalysed by 6-phosphofructokinase 1: Pfk.
  D-Tagatose 6-phosphate <=> D-Tagatose 1,6-bisphosphate. ITP + D-Tagatose 6-phosphate <=> IDP + D-Tagatose 1,6-bisphosphate (R03239, EC 2.7.1.11). Catalysed by 6-phosphofructokinase 1: Pfk.
  D-myo-Inositol 1,4,5-trisphosphate <=> 1D-myo-Inositol 1,4-bisphosphate. D-myo-Inositol 1,4,5-trisphosphate + H2O <=> 1D-myo-Inositol 1,4-bisphosphate + Orthophosphate (R03394, EC 3.1.3.56). Catalysed by inositol polyphosphate 5-phosphatase INPP5J/K: 125053724.
  1D-myo-Inositol 1,4-bisphosphate <=> myo-Inositol 4-phosphate. 1D-myo-Inositol 1,4-bisphosphate + H2O <=> myo-Inositol 4-phosphate + Orthophosphate (R03393, EC 3.1.3.57). Catalysed by inositol polyphosphate 1-phosphatase: Ipp.
  myo-Inositol 4-phosphate <=> myo-Inositol. myo-Inositol 4-phosphate + H2O <=> myo-Inositol + Orthophosphate (R01186, EC 3.1.3.25). Catalysed by myo-inositol-1(or 4)-monophosphatase: 125057686.
  D-myo-Inositol 1,4,5-trisphosphate <=> 1D-myo-Inositol 1,3,4,5-tetrakisphosphate. 1D-myo-Inositol 1,3,4,5-tetrakisphosphate + H2O <=> D-myo-Inositol 1,4,5-trisphosphate + Orthophosphate (R03434, EC 3.1.3.62). Catalysed by multiple inositol-polyphosphate phosphatase / 2,3-bisphosphoglycerate 3-phosphatase: 125049153, 125051298, Mipp2.
  1D-myo-Inositol 1,3,4,5-tetrakisphosphate <=> 1D-myo-Inositol 1,3,4-trisphosphate. ATP + 1D-myo-Inositol 1,3,4-trisphosphate <=> ADP + 1D-myo-Inositol 1,3,4,5-tetrakisphosphate (R03428, EC 2.7.1.159). Catalysed by inositol-1,3,4-trisphosphate 5/6-kinase / inositol-tetrakisphosphate 1-kinase: 125051573.
  D-myo-Inositol 1,4,5-trisphosphate <=> 1D-myo-Inositol 1,4,5,6-tetrakisphosphate. ATP + D-myo-Inositol 1,4,5-trisphosphate <=> ADP + 1D-myo-Inositol 1,4,5,6-tetrakisphosphate (R05800, EC 2.7.1.151). Catalysed by inositol-polyphosphate multikinase: Ipk2.
  1D-myo-Inositol 1,4,5,6-tetrakisphosphate <=> 1D-myo-Inositol 1,3,4,5,6-pentakisphosphate. ATP + 1D-myo-Inositol 1,4,5,6-tetrakisphosphate <=> ADP + 1D-myo-Inositol 1,3,4,5,6-pentakisphosphate (R05801, EC 2.7.1.151). Catalysed by inositol-polyphosphate multikinase: Ipk2.
  4-Aminobutyraldehyde <=> 4-Aminobutanoate. 4-Aminobutyraldehyde + NADP+ + H2O <=> 4-Aminobutanoate + NADPH + H+ (R01986, EC 1.2.1.3). Catalysed by aldehyde dehydrogenase (NAD+): 125050089, 125050090, 125055455, 125055482, 125055484; aldehyde dehydrogenase family 7 member A1: Aldh7A1.
  4-Aminobutyraldehyde <=> 4-Aminobutanoate. 4-Aminobutyraldehyde + NAD+ + H2O <=> 4-Aminobutanoate + NADH + H+ (R02549, EC 1.2.1.3). Catalysed by aldehyde dehydrogenase (NAD+): 125050089, 125050090, 125055455, 125055482, 125055484; aldehyde dehydrogenase family 7 member A1: Aldh7A1.
  Putrescine <=> N-Acetylputrescine. Acetyl-CoA + Putrescine <=> CoA + N-Acetylputrescine (R01154, EC 2.3.1.57). Catalysed by diamine N-acetyltransferase: 125050941, 125050942.
  Spermidine <=> Spermine. S-Adenosylmethioninamine + Spermidine <=> 5'-Methylthioadenosine + Spermine (R02869, EC 2.5.1.22). Catalysed by spermine synthase: Sms (125060173).
  5-Hydroxy-N-formylkynurenine <=> 5-Hydroxykynurenine. 5-Hydroxy-N-formylkynurenine + H2O <=> 5-Hydroxykynurenine + Formate (R04911, EC 3.5.1.9). Catalysed by arylformamidase: 125055929.
